One subsystem of AGORA2 Enterococcus faecalis TX0470, a genome-scale metabolic model of Enterococcus faecalis TX0470, version 2.01: 6 reactions and 8 genes.

1. Alkaline Phosphatase (Fostamatinib)
   O2 + R788 (Fostamatinib) → CO2 + H+ + phosphate + R406  (cytosol)
   Genes: 749507.3.109.peg or 749507.3.110.peg

2. Chloramphenicol Microbiota nitroreduction
   Chloramphenicol + H+ + NADPH ⇌ H2O + NADP+ + Nitrosochloramphenicol  (cytosol)
   Genes: 749507.3.1234.peg

3. Clonazepam Microbiota nitroreduction
   Clonazepam + 3 H+ + 3 NADPH ⇌ 7-Aminoclonazepam + 2 H2O + 3 NADP+  (cytosol)
   Genes: 749507.3.1234.peg

4. Cytidine Deaminase (Gemcitabine)
   Gemcitabine + H2O + H+ → 2,2-Difluorodeoxyuridine + Ammonium  (cytosol)
   Genes: 749507.3.1832.peg

5. Cytosine Deaminase (5-Fluorocytosine)
   5-Fluorocytosine + H2O + H+ → 5-Fluorouracil + Ammonium  (cytosol)
   Genes: 749507.3.1246.peg or 749507.3.1258.peg or 749507.3.79.peg or 749507.3.80.peg

6. Nitrazepam Microbiota nitroreduction
   3 H+ + 3 NADPH + Nitrazepam, Benzalin, Neozepam ⇌ 7-Amino Nitrozepam + 2 H2O + 3 NADP+  (cytosol)
   Genes: 749507.3.1234.peg

Subsystem: Drug metabolism